A KEGG organism pathway
Organism: Torulaspora globosa (Eukaryotes > Fungi > Ascomycetes > Saccharomycetes)
Projected from a reference pathway through KEGG orthologs, so not all of it need apply to this organism.

## Reaction sequence 1
(1) Pyruvate => (S)-2-Acetolactate. (S)-2-Acetolactate + CO2 <=> 2 Pyruvate (R00226, EC 2.2.1.6). Catalysed by acetolactate synthase I/II/III large subunit: HG536_0A03720; acetolactate synthase I/III small subunit: HG536_0C02720.
(2) (S)-2-Acetolactate <=> 3-Hydroxy-3-methyl-2-oxobutanoic acid (R05071, EC 1.1.1.86). Catalysed by ketol-acid reductoisomerase: HG536_0E01080.
(3) 3-Hydroxy-3-methyl-2-oxobutanoic acid => (R)-2,3-Dihydroxy-3-methylbutanoate. (R)-2,3-Dihydroxy-3-methylbutanoate + NADP+ <=> 3-Hydroxy-3-methyl-2-oxobutanoic acid + NADPH + H+ (R04440, EC 1.1.1.86). Catalysed by ketol-acid reductoisomerase: HG536_0E01080.
  Alternative to steps 2-3: (S)-2-Acetolactate => (R)-2,3-Dihydroxy-3-methylbutanoate. (R)-2,3-Dihydroxy-3-methylbutanoate + NADP+ <=> (S)-2-Acetolactate + NADPH + H+ (R04439, EC 1.1.1.86). Catalysed by ketol-acid reductoisomerase: HG536_0E01080.
(4) (R)-2,3-Dihydroxy-3-methylbutanoate => 3-Methyl-2-oxobutanoic acid. (R)-2,3-Dihydroxy-3-methylbutanoate <=> 3-Methyl-2-oxobutanoic acid + H2O (R04441, EC 4.2.1.9). Catalysed by dihydroxy-acid dehydratase: HG536_0E05010.
(5) 3-Methyl-2-oxobutanoic acid <=> L-Valine. L-Valine + 2-Oxoglutarate <=> 3-Methyl-2-oxobutanoic acid + L-Glutamate (R01214, EC 2.6.1.42). Catalysed by branched-chain amino acid aminotransferase: HG536_0C06520.
(6) New starting compound: 2-Oxobutanoate => (S)-2-Aceto-2-hydroxybutanoate. Pyruvate + 2-Oxobutanoate <=> (S)-2-Aceto-2-hydroxybutanoate + CO2 (R08648, EC 2.2.1.6). Catalysed by acetolactate synthase I/II/III large subunit: HG536_0A03720; acetolactate synthase I/III small subunit: HG536_0C02720.
(7) (S)-2-Aceto-2-hydroxybutanoate <=> (R)-3-Hydroxy-3-methyl-2-oxopentanoate (R05069, EC 1.1.1.86). Catalysed by ketol-acid reductoisomerase: HG536_0E01080.
(8) (R)-3-Hydroxy-3-methyl-2-oxopentanoate => (R)-2,3-Dihydroxy-3-methylpentanoate. (R)-2,3-Dihydroxy-3-methylpentanoate + NADP+ <=> (R)-3-Hydroxy-3-methyl-2-oxopentanoate + NADPH + H+ (R05068, EC 1.1.1.86). Catalysed by ketol-acid reductoisomerase: HG536_0E01080.
(9) (R)-2,3-Dihydroxy-3-methylpentanoate => (S)-3-Methyl-2-oxopentanoic acid. (R)-2,3-Dihydroxy-3-methylpentanoate <=> (S)-3-Methyl-2-oxopentanoic acid + H2O (R05070, EC 4.2.1.9). Catalysed by dihydroxy-acid dehydratase: HG536_0E05010.
(10) (S)-3-Methyl-2-oxopentanoic acid <=> L-Isoleucine. L-Isoleucine + 2-Oxoglutarate <=> (S)-3-Methyl-2-oxopentanoic acid + L-Glutamate (R02199, EC 2.6.1.42). Catalysed by branched-chain amino acid aminotransferase: HG536_0C06520.

## Reaction sequence 2
(1) Oxaloacetate + Acetyl-CoA => Citrate. Citrate + CoA <=> Acetyl-CoA + H2O + Oxaloacetate (R00351, EC 2.3.3.1). Catalysed by citrate synthase: HG536_0B06080, HG536_C02985.
(2) Citrate => Isocitrate. Citrate <=> cis-Aconitate + H2O (R01325, EC 4.2.1.3). Catalysed by aconitate hydratase: HG536_0E05680. Then: Isocitrate <=> cis-Aconitate + H2O (R01900, EC 4.2.1.3). Catalysed by aconitate hydratase: HG536_0E05680. Alternatively: Citrate <=> Isocitrate (R01324, EC 4.2.1.3). Catalysed by aconitate hydratase: HG536_0E05680.
(3) Isocitrate => 2-Oxoglutarate. Isocitrate + NADP+ <=> Oxalosuccinate + NADPH + H+ (R01899, EC 1.1.1.42). Catalysed by isocitrate dehydrogenase: HG536_0C02710, HG536_0E01750. Then: Oxalosuccinate <=> 2-Oxoglutarate + CO2 (R00268, EC 1.1.1.42). Catalysed by isocitrate dehydrogenase: HG536_0C02710, HG536_0E01750. Alternatively: Isocitrate + NADP+ <=> 2-Oxoglutarate + CO2 + NADPH + H+ (R00267, EC 1.1.1.42). Catalysed by isocitrate dehydrogenase: HG536_0C02710, HG536_0E01750. Alternatively: Isocitrate + NAD+ <=> 2-Oxoglutarate + CO2 + NADH + H+ (R00709, EC 1.1.1.41). Catalysed by isocitrate dehydrogenase (NAD+): HG536_0A04910, HG536_0B03360.

## Reaction sequence 3
(1) L-Glutamate => N-Acetyl-L-glutamate. Acetyl-CoA + L-Glutamate <=> CoA + N-Acetyl-L-glutamate (R00259, EC 2.3.1.1). Catalysed by amino-acid N-acetyltransferase: HG536_0F01820; glutamate N-acetyltransferase / amino-acid N-acetyltransferase: HG536_0G00580.
(2) N-Acetyl-L-glutamate => N-Acetyl-L-glutamate 5-phosphate. ATP + N-Acetyl-L-glutamate <=> ADP + N-Acetyl-L-glutamate 5-phosphate (R02649, EC 2.7.2.8). Catalysed by N-acetyl-gamma-glutamyl-phosphate reductase / acetylglutamate kinase: HG536_0C05000.
(3) N-Acetyl-L-glutamate 5-phosphate => N-Acetyl-L-glutamate 5-semialdehyde. N-Acetyl-L-glutamate 5-semialdehyde + Orthophosphate + NADP+ <=> N-Acetyl-L-glutamate 5-phosphate + NADPH + H+ (R03443, EC 1.2.1.38). Catalysed by N-acetyl-gamma-glutamyl-phosphate reductase / acetylglutamate kinase: HG536_0C05000.
(4) N-Acetyl-L-glutamate 5-semialdehyde => N-Acetylornithine. N-Acetylornithine + 2-Oxoglutarate <=> N-Acetyl-L-glutamate 5-semialdehyde + L-Glutamate (R02283, EC 2.6.1.11). Catalysed by acetylornithine aminotransferase: HG536_0E00370.
(5) N-Acetylornithine => L-Ornithine. N-Acetylornithine + L-Glutamate <=> L-Ornithine + N-Acetyl-L-glutamate (R02282, EC 2.3.1.35). Catalysed by glutamate N-acetyltransferase / amino-acid N-acetyltransferase: HG536_0G00580.

## Reaction sequence 4
(1) 2-Oxoglutarate + Acetyl-CoA => (R)-2-Hydroxybutane-1,2,4-tricarboxylate. Acetyl-CoA + H2O + 2-Oxoglutarate <=> (R)-2-Hydroxybutane-1,2,4-tricarboxylate + CoA (R00271, EC 2.3.3.14). Catalysed by homocitrate synthase: HG536_0C05440, HG536_0H02920.
(2) (R)-2-Hydroxybutane-1,2,4-tricarboxylate => (Z)-But-1-ene-1,2,4-tricarboxylate. (R)-2-Hydroxybutane-1,2,4-tricarboxylate <=> (Z)-But-1-ene-1,2,4-tricarboxylate + H2O (R03444, EC 4.2.1.-). Catalysed by homoaconitase: HG536_0B01520.
(3) (Z)-But-1-ene-1,2,4-tricarboxylate => Homoisocitrate. Homoisocitrate <=> (Z)-But-1-ene-1,2,4-tricarboxylate + H2O (R04371, EC 4.2.1.36). Catalysed by homoaconitate hydratase: HG536_0H01840.
(4) Homoisocitrate => 2-Oxoadipate. Homoisocitrate + NAD+ <=> 2-Oxoadipate + CO2 + NADH + H+ (R01934, EC 1.1.1.87). Catalysed by homoisocitrate dehydrogenase: HG536_0A02300.

## Reaction sequence 5
(1) 3-Methyl-2-oxobutanoic acid + Acetyl-CoA => alpha-Isopropylmalate. alpha-Isopropylmalate + CoA <=> Acetyl-CoA + 3-Methyl-2-oxobutanoic acid + H2O (R01213, EC 2.3.3.13). Catalysed by 2-isopropylmalate synthase: HG536_0D03350.
(2) alpha-Isopropylmalate => (2R,3S)-3-Isopropylmalate. alpha-Isopropylmalate <=> 2-Isopropylmaleate + H2O (R03968, EC 4.2.1.33). Catalysed by 3-isopropylmalate dehydratase: HG536_0D04470, HG536_0F00100. Then: (2R,3S)-3-Isopropylmalate <=> 2-Isopropylmaleate + H2O (R04001, EC 4.2.1.33). Catalysed by 3-isopropylmalate dehydratase: HG536_0D04470, HG536_0F00100.
(3) (2R,3S)-3-Isopropylmalate => 4-Methyl-2-oxopentanoate. (2R,3S)-3-Isopropylmalate + NAD+ <=> (2S)-2-Isopropyl-3-oxosuccinate + NADH + H+ (R04426, EC 1.1.1.85). Catalysed by 3-isopropylmalate dehydrogenase: HG536_0C02810. Then: 4-Methyl-2-oxopentanoate + CO2 <=> (2S)-2-Isopropyl-3-oxosuccinate (R01652). Non-enzymatic.

## Further reactions
  D-erythro-3-Methylmalate => 2-Oxobutanoate. 2-Oxobutanoate + CO2 + NADH + H+ <=> D-erythro-3-Methylmalate + NAD+ (R00994, EC 1.1.1.85). Catalysed by 3-isopropylmalate dehydrogenase: HG536_0C02810.
  L-Aspartate => 4-Phospho-L-aspartate. ATP + L-Aspartate <=> ADP + 4-Phospho-L-aspartate (R00480, EC 2.7.2.4). Catalysed by aspartate kinase: HG536_0C04750.
  4-Phospho-L-aspartate => L-Aspartate 4-semialdehyde. L-Aspartate 4-semialdehyde + Orthophosphate + NADP+ <=> 4-Phospho-L-aspartate + NADPH + H+ (R02291, EC 1.2.1.11). Catalysed by aspartate-semialdehyde dehydrogenase: HG536_0C01190.
  2-Oxoglutarate <=> L-Glutamate. L-Alanine + 2-Oxoglutarate <=> Pyruvate + L-Glutamate (R00258, EC 2.6.1.2). Catalysed by alanine transaminase: HG536_0C01910.
  Links 2-Oxoglutarate + L-Phenylalanine and L-Glutamate + Phenylpyruvate. L-Phenylalanine + 2-Oxoglutarate <=> Phenylpyruvate + L-Glutamate (R00694, EC 2.6.1.1, 2.6.1.5, 2.6.1.57). Catalysed by aromatic amino acid aminotransferase I / 2-aminoadipate transaminase: HG536_0D05130; aspartate aminotransferase, cytoplasmic: HG536_0A03510; aspartate aminotransferase, mitochondrial: HG536_0A04060.
  Links 2-Oxoglutarate + L-Tyrosine and L-Glutamate + 3-(4-Hydroxyphenyl)pyruvate. L-Tyrosine + 2-Oxoglutarate <=> 3-(4-Hydroxyphenyl)pyruvate + L-Glutamate (R00734, EC 2.6.1.1, 2.6.1.5, 2.6.1.57). Catalysed by aromatic amino acid aminotransferase I / 2-aminoadipate transaminase: HG536_0D05130; aspartate aminotransferase, cytoplasmic: HG536_0A03510; aspartate aminotransferase, mitochondrial: HG536_0A04060.
  2-Oxoglutarate => Succinyl-CoA. 2-Oxoglutarate + CoA + NAD+ <=> Succinyl-CoA + CO2 + NADH + H+ (R08549, EC 1.2.1.105). Catalysed by 2-oxoglutarate dehydrogenase E1 component: HG536_0B02950; dihydrolipoyl dehydrogenase: HG536_0B06450; 2-oxoglutarate dehydrogenase E2 component (dihydrolipoamide succinyltransferase): HG536_0C01270.
  Homoisocitrate => Oxaloglutarate. Homoisocitrate + NAD+ <=> Oxaloglutarate + NADH + H+ (R04862, EC 1.1.1.87). Catalysed by homoisocitrate dehydrogenase: HG536_0A02300.
  Oxaloglutarate => 2-Oxoadipate. Oxaloglutarate <=> 2-Oxoadipate + CO2 (R01936, EC 1.1.1.87). Catalysed by homoisocitrate dehydrogenase: HG536_0A02300.
  2-Oxoadipate => Glutaryl-CoA. 2-Oxoadipate + CoA + NAD+ <=> Glutaryl-CoA + CO2 + NADH + H+ (R01933, EC 1.2.1.-). Catalysed by dihydrolipoyl dehydrogenase: HG536_0B06450; 2-oxoglutarate dehydrogenase E2 component (dihydrolipoamide succinyltransferase): HG536_0C01270.
  2-Oxoadipate <=> L-2-Aminoadipate. L-2-Aminoadipate + 2-Oxoglutarate <=> 2-Oxoadipate + L-Glutamate (R01939, EC 2.6.1.39). Catalysed by aromatic amino acid aminotransferase I / 2-aminoadipate transaminase: HG536_0D05130.
  Pyruvate => Acetyl-CoA. Pyruvate + CoA + NAD+ <=> Acetyl-CoA + CO2 + NADH + H+ (R00209, EC 1.2.1.104). Catalysed by pyruvate dehydrogenase E1 component subunit alpha: HG536_0C02080; pyruvate dehydrogenase E1 component subunit beta: HG536_0H03630; dihydrolipoyl dehydrogenase: HG536_0B06450; pyruvate dehydrogenase E2 component (dihydrolipoyllysine-residue acetyltransferase): HG536_0B02830.
  3-Methyl-2-oxobutanoic acid => 2-Methylpropanoyl-CoA. 3-Methyl-2-oxobutanoic acid + CoA + NAD+ <=> 2-Methylpropanoyl-CoA + CO2 + NADH + H+ (R01210, EC 1.2.1.25). Catalysed by dihydrolipoyl dehydrogenase: HG536_0B06450.
  2-Oxobutanoate <=> (S)-2-Aminobutanoate. (S)-2-Aminobutanoate + 2-Oxoglutarate <=> 2-Oxobutanoate + L-Glutamate (R10991, EC 2.6.1.42). Catalysed by branched-chain amino acid aminotransferase: HG536_0C06520.
  (S)-3-Methyl-2-oxopentanoic acid => (S)-2-Methylbutanoyl-CoA. (S)-3-Methyl-2-oxopentanoic acid + CoA + NAD+ <=> (S)-2-Methylbutanoyl-CoA + CO2 + NADH + H+ (R03171, EC 1.2.1.25). Catalysed by dihydrolipoyl dehydrogenase: HG536_0B06450.
  Oxaloacetate <=> L-Aspartate. L-Aspartate + 2-Oxoglutarate <=> Oxaloacetate + L-Glutamate (R00355, EC 2.6.1.1). Catalysed by aspartate aminotransferase, cytoplasmic: HG536_0A03510; aspartate aminotransferase, mitochondrial: HG536_0A04060.
  alpha-Isopropylmalate => (2R,3S)-3-Isopropylmalate. (2R,3S)-3-Isopropylmalate <=> alpha-Isopropylmalate (R10170, EC 4.2.1.33). Catalysed by 3-isopropylmalate dehydratase: HG536_0D04470, HG536_0F00100.
  (2R,3S)-3-Isopropylmalate => 4-Methyl-2-oxopentanoate. (2R,3S)-3-Isopropylmalate + NAD+ <=> 4-Methyl-2-oxopentanoate + CO2 + NADH + H+ (R10052, EC 1.1.1.85). Catalysed by 3-isopropylmalate dehydrogenase: HG536_0C02810.
  4-Methyl-2-oxopentanoate <=> L-Leucine. L-Leucine + 2-Oxoglutarate <=> 4-Methyl-2-oxopentanoate + L-Glutamate (R01090, EC 2.6.1.42). Catalysed by branched-chain amino acid aminotransferase: HG536_0C06520.
  4-Methyl-2-oxopentanoate => 3-Methylbutanoyl-CoA. 4-Methyl-2-oxopentanoate + CoA + NAD+ <=> 3-Methylbutanoyl-CoA + CO2 + NADH + H+ (R01651, EC 1.2.1.25). Catalysed by dihydrolipoyl dehydrogenase: HG536_0B06450.
  Links 2-Oxo-5-methylthiopentanoic acid and Homomethionine. 2-Oxo-5-methylthiopentanoic acid + L-Amino acid <=> Homomethionine + 2-Oxo acid (R08622, EC 2.6.1.-). Catalysed by branched-chain amino acid aminotransferase: HG536_0C06520.
  Links 2-Oxo-6-methylthiohexanoic acid and Dihomomethionine. 2-Oxo-6-methylthiohexanoic acid + L-Amino acid <=> Dihomomethionine + 2-Oxo acid (R08626, EC 2.6.1.-). Catalysed by branched-chain amino acid aminotransferase: HG536_0C06520.

The pathway described above: 2-Oxocarboxylic acid metabolism - Torulaspora globosa
KEGG pathway tgb01210
Class: Pathway map

2-Oxocarboxylic acids, also called 2-oxo acids and alpha-keto acids, are the most elementary set of metabolites that includes pyruvate (2-oxopropanoate), 2-oxobutanoate, oxaloacetate (2-oxosuccinate) and 2-oxoglutarate. This diagram illustrates the architecture of chain extension and modification reaction modules for 2-oxocarboxylic acids. The chain extension module RM001 is a tricarboxylic pathway where acetyl-CoA derived carbon is used to extend the chain length by one. The chain modification modules RM002 (including RM032) and RM033, together with a reductive amination step (RC00006 or RC00036), generate basic and branched-chain amino acids, respectively. The modification module RM030 is used in the biosynthesis of glucosinolates, a class of plant secondary metabolites, for conversion to oxime followed by addition of thio-glucose moiety. Furthermore, the chain extension from 2-oxoadipate to 2-oxosuberate is followed by coenzyme B biosynthesis in methonogenic archaea.

## Modules complete in this genome
  Valine/isoleucine biosynthesis, pyruvate => valine / 2-oxobutanoate => isoleucine (M00019)
  Ornithine biosynthesis, glutamate => ornithine (M00028)
  Citrate cycle, first carbon oxidation, oxaloacetate => 2-oxoglutarate (M00010)
  Citrate cycle, second carbon oxidation, 2-oxoglutarate => oxaloacetate (M00011)
  Lysine biosynthesis, 2-oxoglutarate => 2-oxoadipate (M00433)
  Leucine biosynthesis, 2-oxoisovalerate => 2-oxoisocaproate (M00432)
  Pyruvate oxidation, pyruvate => acetyl-CoA (M00307)

## Related pathways
  Citrate cycle (TCA cycle); Arginine biosynthesis; Alanine, aspartate and glutamate metabolism; Glycine, serine and threonine metabolism; Cysteine and methionine metabolism; Valine, leucine and isoleucine biosynthesis; Lysine biosynthesis; Lysine degradation; Pyruvate metabolism; Propanoate metabolism; Methane metabolism
